Murein Recycling in an organism or community that the file does not name
Subsystem of SRR9205702.asm1 (Gibbons-Lab/2021_microbiome_course_data), a genome-scale metabolic model of an organism or community that the file does not name. It holds 23 reactions and 10 genes.
The model file names no subsystems; reactions are grouped by the subsystem or pathway that their identifiers have in BiGG, VMH, KEGG or MetaCyc, so a group may be only a fragment of its pathway.

1. L-alanyl-gamma-L-glutamate peptidase (LALGP), EC 3.4.13.18
   L-alanine-L-glutamate + H2O → L-Alanine + L-Glutamate  (cytosol)
   Genes: k141_66_44

2. Murein D,D-endopeptidase (murein3px4p) (periplasm) (MDDEP2pp)
   H2O + Two disacharide linked murein units, tripeptide crosslinked tetrapeptide (A2pm->D-ala) (middle of chain) → Two linked disacharide tetrapeptide and tripeptide murein units (uncrosslinked, middle of chain)  (periplasm)
   Genes: k141_31_63

3. Murein lytic transglycosylase (murein4p3p) (periplasm) (MLTGY2pp)
   Two linked disacharide tetrapeptide and tripeptide murein units (uncrosslinked, middle of chain) → N-Acetyl-D-glucosamine(anhydrous)N-Acetylmuramyl-tripeptide + N-Acetyl-D-glucosamine(anhydrous)N-Acetylmuramyl-tetrapeptide  (periplasm)
   Genes: k141_36_9

4. N-Acetyl-D-glucosamine(anhydrous)N-Acetylmuramyl-tripeptide amidase (periplasm) (AGM3PApp)
   N-Acetyl-D-glucosamine(anhydrous)N-Acetylmuramyl-tripeptide + H2O → L-alanine-D-glutamate-meso-2,6-diaminoheptanedioate + N-Acetyl-D-glucosamine(anhydrous)N-Acetylmuramic acid  (periplasm)
   Genes: k141_69_37

5. Tripeptide (LalaDgluMdap) transport via ABC system (periplasm) (3PEPTabcpp)
   L-alanine-D-glutamate-meso-2,6-diaminoheptanedioate [periplasm] + ATP [cytosol] + H2O [cytosol] → L-alanine-D-glutamate-meso-2,6-diaminoheptanedioate [cytosol] + ADP [cytosol] + H+ [cytosol] + Phosphate [cytosol]

6. UDP-N-acetylmuramate:L-alanyl-gamma-D-glutamyl-meso-diaminopimelate ligase (UM3PL)
   L-alanine-D-glutamate-meso-2,6-diaminoheptanedioate + ATP + UDP-N-acetylmuramate → ADP + H+ + Phosphate + UDP-N-acetylmuramoyl-L-alanyl-D-gamma-glutamyl-meso-2,6-diaminopimelate  (cytosol)
   Genes: k141_58_42

7. N-Acetyl-D-glucosamine(anhydrous)N-Acetylmuramyl-tetrapeptide amidase (periplasm) (AGM4PApp)
   N-Acetyl-D-glucosamine(anhydrous)N-Acetylmuramyl-tetrapeptide + H2O → L-alanine-D-glutamate-meso-2,6-diaminoheptanedioate-D-alanine + N-Acetyl-D-glucosamine(anhydrous)N-Acetylmuramic acid  (periplasm)
   Genes: k141_69_37

8. Tetrapeptide (LalaDgluMdapDala) transport via ABC system (periplasm) (4PEPTabcpp)
   L-alanine-D-glutamate-meso-2,6-diaminoheptanedioate-D-alanine [periplasm] + ATP [cytosol] + H2O [cytosol] → L-alanine-D-glutamate-meso-2,6-diaminoheptanedioate-D-alanine [cytosol] + ADP [cytosol] + H+ [cytosol] + Phosphate [cytosol]

9. Tetrapeptide L,D-carboxypeptidase (4PCP)
   L-alanine-D-glutamate-meso-2,6-diaminoheptanedioate-D-alanine + H2O → L-alanine-D-glutamate-meso-2,6-diaminoheptanedioate + D-Alanine  (cytosol)
   Genes: k141_35_112

10. UDP-N-acetylmuramate:L-alanyl-gamma-D-glutamyl-meso-diaminopimelate-D-alanine ligase (UM4PL)
   L-alanine-D-glutamate-meso-2,6-diaminoheptanedioate-D-alanine + ATP + UDP-N-acetylmuramate → ADP + H+ + Phosphate + UDP-N-acetylmuramoyl-L-alanyl-D-gamma-glutamyl-meso-2,6-diaminopimelate-D-alanine  (cytosol)
   Genes: k141_58_42

11. UDP-N-acetylmuramoyl-L-alanyl-D-gamma-glutamyl-meso-2,6-diaminopimelate-D-alanine L,D-carboxypeptidase (UM4PCP)
   H2O + UDP-N-acetylmuramoyl-L-alanyl-D-gamma-glutamyl-meso-2,6-diaminopimelate-D-alanine → D-Alanine + UDP-N-acetylmuramoyl-L-alanyl-D-gamma-glutamyl-meso-2,6-diaminopimelate  (cytosol)
   Genes: k141_35_112

12. GlcNAc-anhMurNAc tetrapeptide transport in via proton symport (periplasm) (AGM4Pt2pp)
   N-Acetyl-D-glucosamine(anhydrous)N-Acetylmuramyl-tetrapeptide [periplasm] + H+ [periplasm] → N-Acetyl-D-glucosamine(anhydrous)N-Acetylmuramyl-tetrapeptide [cytosol] + H+ [cytosol]

13. N-Acetyl-D-glucosamine(anhydrous)N-Acetylmuramyl-tetrapeptide beta -1,4-N-acetylglucosaminidase (AGM4PH)
   N-Acetyl-D-glucosamine(anhydrous)N-Acetylmuramyl-tetrapeptide + H2O → N-Acetyl-D-glucosamine + 1,6-anhydrous-N-Acetylmuramyl-tetrapeptide  (cytosol)
   Genes: k141_27_24

14. N-acetylglucosamine kinase (ACGAMK), EC 2.7.1.59
   N-Acetyl-D-glucosamine + ATP → N-Acetyl-D-glucosamine 6-phosphate + ADP + H+  (cytosol)

15. Anhydrous-N-Acetylmuramyl-tetrapeptide L,D-carboxypeptidase (AM4PCP)
   1,6-anhydrous-N-Acetylmuramyl-tetrapeptide + H2O → D-Alanine + 1,6-anhydrous-N-Acetylmuramyl-tripeptide  (cytosol)
   Genes: k141_35_112

16. Anhydrous-N-Acetylmuramyl-tripeptide amidase (AM3PA)
   1,6-anhydrous-N-Acetylmuramyl-tripeptide + H2O → L-alanine-D-glutamate-meso-2,6-diaminoheptanedioate + 1,6-anhydrous-N-Acetylmuramate  (cytosol)

17. 1,6-anhydrous-N-Acetylmuramate kinase (ANHMK)
   1,6-anhydrous-N-Acetylmuramate + ATP + H2O → N-acetylmuramate 6-phosphate + ADP + H+  (cytosol)

18. Murein D,D-endopeptidase (murein4px4px4p) (periplasm) (MDDEP4pp)
   H2O + Three disacharide linked murein units (tetrapeptide crosslinked tetrapeptide (A2pm->D-ala) & tetrapeptide corsslinked tetrapeptide (A2pm->D-ala)) (middle of chain) → Three disacharide linked murein units (tetrapeptide crosslinked tetrapeptide (A2pm->D-ala), one uncrosslinked tetrapaptide) (middle of chain)  (periplasm)
   Genes: k141_31_63

19. Murein lytic transglycosylase (murein4px4p4p) (periplasm) (MLTGY4pp)
   Three disacharide linked murein units (tetrapeptide crosslinked tetrapeptide (A2pm->D-ala), one uncrosslinked tetrapaptide) (middle of chain) → N-Acetyl-D-glucosamine(anhydrous)N-Acetylmuramyl-tetrapeptide + Two disacharide linked murein units, tetrapeptide corsslinked tetrapeptide (A2pm->D-ala) (middle of chain)  (periplasm)
   Genes: k141_36_9

20. Murein D,D-endopeptidase (murein4px4p) (periplasm) (MDDEP1pp)
   H2O + Two disacharide linked murein units, tetrapeptide corsslinked tetrapeptide (A2pm->D-ala) (middle of chain) → Two linked disacharide tetrapeptide murein units (uncrosslinked, middle of chain)  (periplasm)
   Genes: k141_31_63

21. Murein lytic transglycosylase (murein4p4p) (periplasm) (MLTGY1pp)
   Two linked disacharide tetrapeptide murein units (uncrosslinked, middle of chain) → 2 N-Acetyl-D-glucosamine(anhydrous)N-Acetylmuramyl-tetrapeptide  (periplasm)
   Genes: k141_36_9

22. Murein L,D-endopeptidase (murein3px3p) (periplasm) (MLDEP1pp)
   H2O + Two disacharide linked murein units, tripeptide crosslinked tripeptide (A2pm->A2pm) (middle of chain) → Two linked disacharide tripeptide murein units (uncrosslinked, middle of chain)  (periplasm)
   Genes: k141_30_10 or k141_34_166 or k141_45_91

23. Murein lytic transglycosylase (murein3p3p) (periplasm) (MLTGY3pp)
   Two linked disacharide tripeptide murein units (uncrosslinked, middle of chain) → 2 N-Acetyl-D-glucosamine(anhydrous)N-Acetylmuramyl-tripeptide  (periplasm)
   Genes: k141_36_9